Nitrogen cycle - Glaesserella sp. 15-184
KEGG pathway gle01310
Organism: Glaesserella sp. 15-184 (Prokaryotes > Bacteria > other Gammaproteobacteria > Glaesserella)
Genes are placed on KEGG's reference pathway by orthology. The organism may not use every step.
Only part of this genome's gene assignments is listed here.
Class: Pathway map

This map is essentially the same as map00910 Nitrogen metabolism, but an emphasis here is how chemical compounds are transformed as a biogeochemical cycle and how different microorganisms are involved in specific transformation processes represented by KEGG module M numbers. They include: nitrogen fixation of converting atmospheric nitrogen to ammonia by diazotrophs, such as Rhizobium and Klebsiella, nitrification or oxidation of ammonia to nitrite and nitrate by denitrifying bacteria, such as Nitrosospira, denitrification or reduction of nitrate ultimately to molecular nitrogen by denitrifying bacteria, such as Pseudomonas, dissimilatory nitrate reduction from nitrate to ammonia by many bacteria including Enterobacteria, and annamox or anaerobic ammonium oxidation for conversion of nitrite and ammonium ion directly to molecular nitrogen by certain Planctomycetota. In the nitrogen cycle, eukaryotes are involved only in the energy-consuming assimilatory nitrate reduction. More details of organism groups responsible for each transformation step can be viewed from Taxonomy mapping.

Reactions
* Nitrate => Nitrite. Nitrite + Acceptor + H2O <=> Nitrate + Reduced acceptor (R00798, EC 1.7.99.-). Catalysed by nitrate reductase (cytochrome): CJD39_08300.
* Nitrate => Nitrite. 2 Ferrocytochrome + Nitrate <=> 2 Ferricytochrome + Nitrite + H2O (R03071, EC 1.9.6.1). Catalysed by nitrate reductase (cytochrome): CJD39_08300.
* Nitrite => Ammonia. Ammonia + 2 H2O + 6 Ferricytochrome c <=> Nitrite + 6 Ferrocytochrome c + 6 H+ (R05712, EC 1.7.2.2). Catalysed by nitrite reductase (cytochrome c-552): nrfA (CJD39_00070).
